A KEGG organism pathway
Organism: Corynebacterium pseudotuberculosis 42/02-A (Prokaryotes > Bacteria > Actinomycetota > Corynebacterium)
Genes are placed on KEGG's reference pathway by orthology. The organism may not use every step.

## Reaction sequence 1
(1) beta-D-Glucose 6-phosphate <=> D-Glucono-1,5-lactone 6-phosphate. beta-D-Glucose 6-phosphate + NADP+ <=> D-Glucono-1,5-lactone 6-phosphate + NADPH + H+ (R02736, EC 1.1.1.363, 1.1.1.49). Catalysed by glucose-6-phosphate 1-dehydrogenase: zwf (Cp4202_1091). Alternatively: beta-D-Glucose 6-phosphate + NAD+ <=> D-Glucono-1,5-lactone 6-phosphate + NADH + H+ (R10907, EC 1.1.1.363). Catalysed by glucose-6-phosphate 1-dehydrogenase: zwf.
(2) D-Glucono-1,5-lactone 6-phosphate <=> 6-Phospho-D-gluconate. D-Glucono-1,5-lactone 6-phosphate + H2O <=> 6-Phospho-D-gluconate (R02035, EC 3.1.1.31). Catalysed by 6-phosphogluconolactonase: pgl (Cp4202_1093).
(3) 6-Phospho-D-gluconate <=> D-Ribulose 5-phosphate. 6-Phospho-D-gluconate + NADP+ <=> D-Ribulose 5-phosphate + CO2 + NADPH + H+ (R01528, EC 1.1.1.44). Catalysed by 6-phosphogluconate dehydrogenase: gnd (Cp4202_0997). Alternatively: 6-Phospho-D-gluconate + NAD+ <=> D-Ribulose 5-phosphate + CO2 + NADH + H+ (R10221, EC 1.1.1.343). Catalysed by 6-phosphogluconate dehydrogenase: gnd.
(4) D-Ribulose 5-phosphate <=> D-Xylulose 5-phosphate (R01529, EC 5.1.3.1). Catalysed by ribulose-phosphate 3-epimerase: rpe (Cp4202_1108).
(5) From the product of step 3: D-Ribulose 5-phosphate <=> D-Ribose 5-phosphate. D-Ribose 5-phosphate <=> D-Ribulose 5-phosphate (R01056, EC 5.3.1.6). Catalysed by ribose 5-phosphate isomerase B: rpiB (Cp4202_1597).
(6) D-Ribose 5-phosphate + D-Xylulose 5-phosphate <=> Sedoheptulose 7-phosphate + D-Glyceraldehyde 3-phosphate. Sedoheptulose 7-phosphate + D-Glyceraldehyde 3-phosphate <=> D-Ribose 5-phosphate + D-Xylulose 5-phosphate (R01641, EC 2.2.1.1). Catalysed by transketolase: tkt (Cp4202_1089).
(7) Sedoheptulose 7-phosphate + D-Glyceraldehyde 3-phosphate <=> D-Erythrose 4-phosphate + D-Fructose 6-phosphate (R08575, EC 2.2.1.2). Catalysed by transaldolase: tal (Cp4202_1090).
(8) D-Erythrose 4-phosphate + D-Xylulose 5-phosphate <=> D-Fructose 6-phosphate + D-Glyceraldehyde 3-phosphate. D-Fructose 6-phosphate + D-Glyceraldehyde 3-phosphate <=> D-Erythrose 4-phosphate + D-Xylulose 5-phosphate (R01067, EC 2.2.1.1). Catalysed by transketolase: tkt.
(9) D-Fructose 6-phosphate <=> alpha-D-Glucose 6-phosphate. alpha-D-Glucose 6-phosphate <=> D-Fructose 6-phosphate (R13199, EC 5.3.1.9). Catalysed by glucose-6-phosphate isomerase: pgi (Cp4202_0632).
(10) alpha-D-Glucose 6-phosphate <=> beta-D-Glucose 6-phosphate (R02739, EC 5.1.3.15, 5.3.1.9). Catalysed by glucose-6-phosphate 1-epimerase: Cp4202_2064; glucose-6-phosphate isomerase: pgi.

## Reaction sequence 2
(1) Acetyl-CoA <=> Acetyl phosphate. Acetyl-CoA + Orthophosphate <=> CoA + Acetyl phosphate (R00230, EC 2.3.1.8). Catalysed by phosphate acetyltransferase: eutD (Cp4202_1824).
(2) Acetyl phosphate <=> Acetate. ATP + Acetate <=> ADP + Acetyl phosphate (R00315, EC 2.7.2.1). Catalysed by acetate kinase: ackA (Cp4202_1823).

## Reaction sequence 3
(1) Phosphoenolpyruvate + CO2 <=> Oxaloacetate. Orthophosphate + Oxaloacetate <=> H2O + Phosphoenolpyruvate + CO2 (R00345, EC 4.1.1.31). Catalysed by phosphoenolpyruvate carboxylase: ppc (Cp4202_1095).
(2) Oxaloacetate <=> (S)-Malate. (S)-Malate + NAD+ <=> Oxaloacetate + NADH + H+ (R00342, EC 1.1.1.37). Catalysed by malate dehydrogenase: mdh (Cp4202_1585).

## Reaction sequence 4 (genes listed for only part of it)
(1) CO2 + D-Ribulose 1,5-bisphosphate <=> 3-Phospho-D-glycerate. Reaction R00024. No gene is listed for this step.
(2) 3-Phospho-D-glycerate <=> 3-Phospho-D-glyceroyl phosphate. ATP + 3-Phospho-D-glycerate <=> ADP + 3-Phospho-D-glyceroyl phosphate (R01512, EC 2.7.2.3). Catalysed by phosphoglycerate kinase: pgk (Cp4202_1097).
(3) 3-Phospho-D-glyceroyl phosphate <=> D-Glyceraldehyde 3-phosphate. D-Glyceraldehyde 3-phosphate + Orthophosphate + NAD+ <=> 3-Phospho-D-glyceroyl phosphate + NADH + H+ (R01061, EC 1.2.1.12). Catalysed by glyceraldehyde 3-phosphate dehydrogenase (phosphorylating): gapA (Cp4202_0685), gap (Cp4202_1098).
(4) D-Glyceraldehyde 3-phosphate <=> Glycerone phosphate (R01015, EC 5.3.1.1). Catalysed by triosephosphate isomerase (TIM): tpiA (Cp4202_1096).
(5) D-Glyceraldehyde 3-phosphate + Glycerone phosphate <=> D-Fructose 1,6-bisphosphate. D-Fructose 1,6-bisphosphate <=> Glycerone phosphate + D-Glyceraldehyde 3-phosphate (R01068, EC 4.1.2.13). Catalysed by fructose-bisphosphate aldolase, class II: fbaA (Cp4202_1852).
(6) D-Fructose 1,6-bisphosphate <=> D-Fructose 6-phosphate. D-Fructose 1,6-bisphosphate + H2O <=> D-Fructose 6-phosphate + Orthophosphate (R00762, EC 3.1.3.11). Catalysed by fructose-1,6-bisphosphatase II: glpX (Cp4202_0728).
(7) D-Fructose 6-phosphate + D-Glyceraldehyde 3-phosphate <=> D-Erythrose 4-phosphate + D-Xylulose 5-phosphate. Reaction R01067 (tkt), as in step 8 of reaction sequence 1.
(8) D-Erythrose 4-phosphate + Glycerone phosphate <=> Sedoheptulose 1,7-bisphosphate. Sedoheptulose 1,7-bisphosphate <=> Glycerone phosphate + D-Erythrose 4-phosphate (R01829, EC 4.1.2.13). Catalysed by fructose-bisphosphate aldolase, class II: fbaA.
(9) From the product of step 7: D-Erythrose 4-phosphate + D-Fructose 6-phosphate <=> Sedoheptulose 7-phosphate + D-Glyceraldehyde 3-phosphate. Reaction R08575 (tal), as in step 7 of reaction sequence 1.
(10) From the product of step 8: Sedoheptulose 1,7-bisphosphate <=> Sedoheptulose 7-phosphate. Reaction R01845. No gene is listed for this step.
(11) Sedoheptulose 7-phosphate + D-Glyceraldehyde 3-phosphate <=> D-Ribose 5-phosphate + D-Xylulose 5-phosphate. Reaction R01641 (tkt), as in step 6 of reaction sequence 1.
(12) D-Ribose 5-phosphate <=> D-Ribulose 5-phosphate. Reaction R01056 (rpiB), as in step 5 of reaction sequence 1.
(13) From the product of step 11: D-Xylulose 5-phosphate <=> D-Ribulose 5-phosphate. Reaction R01529 (rpe), as in step 4 of reaction sequence 1.
(14) D-Ribulose 5-phosphate <=> D-Ribulose 1,5-bisphosphate. Reaction R01523. No gene is listed for this step.

## Reaction sequence 5 (genes listed for only part of it)
(1) Acetyl-CoA <=> Pyruvate. Reaction R01196 or R10866. No gene is listed for this step.
(2) Pyruvate <=> Phosphoenolpyruvate. Reaction R00199 or R00206. No gene is listed for this step.
(3) Phosphoenolpyruvate <=> Oxaloacetate. Reaction R00345 (ppc), as in step 1 of reaction sequence 3.
Alternative to steps 2-3: Pyruvate <=> Oxaloacetate. ATP + Pyruvate + HCO3- <=> ADP + Orthophosphate + Oxaloacetate (R00344, EC 6.4.1.1). Catalysed by pyruvate carboxylase: pyc (Cp4202_0468).
(4) Oxaloacetate <=> (S)-Malate. Reaction R00342 (mdh), as in step 2 of reaction sequence 3.
(5) (S)-Malate <=> Fumarate. (S)-Malate <=> Fumarate + H2O (R01082, EC 4.2.1.2). Catalysed by fumarate hydratase, class II: fumC (Cp4202_0727).
(6) Fumarate <=> Succinate. Quinone + Succinate <=> Hydroquinone + Fumarate (R02164, EC 1.3.5.1). Catalysed by succinate dehydrogenase flavoprotein subunit: sdhA (Cp4202_0240); succinate dehydrogenase iron-sulfur subunit: sdhB (Cp4202_0241); succinate dehydrogenase cytochrome b subunit: sdhC (Cp4202_0239).
(7) Succinate <=> Succinyl-CoA. Reaction R00405. No gene is listed for this step.
(8) Succinyl-CoA <=> 2-Oxoglutarate. Reaction R01197. No gene is listed for this step.
(9) 2-Oxoglutarate <=> Isocitrate. Isocitrate + NADP+ <=> 2-Oxoglutarate + CO2 + NADPH + H+ (R00267, EC 1.1.1.42). Catalysed by isocitrate dehydrogenase: icd (Cp4202_0451).
(10) Isocitrate <=> cis-Aconitate. Isocitrate <=> cis-Aconitate + H2O (R01900, EC 4.2.1.3). Catalysed by aconitate hydratase A / 2-methylisocitrate dehydratase: acnA (Cp4202_1067).
(11) cis-Aconitate <=> Citrate. Citrate <=> cis-Aconitate + H2O (R01325, EC 4.2.1.3). Catalysed by aconitate hydratase A / 2-methylisocitrate dehydratase: acnA.
(12) Citrate <=> (3S)-Citryl-CoA. Reaction R01322. No gene is listed for this step.
(13) (3S)-Citryl-CoA <=> Oxaloacetate + Acetyl-CoA. Reaction R00354. No gene is listed for this step.

## Reaction sequence 6 (genes listed for only part of it)
(1) Oxaloacetate + Propanoyl-CoA <=> 2-Methylcitrate. Reaction R00931. No gene is listed for this step.
(2) 2-Methylcitrate <=> 2-Methyl-trans-aconitate. Reaction R11263. No gene is listed for this step.
(3) 2-Methyl-trans-aconitate <=> (Z)-But-2-ene-1,2,3-tricarboxylate. Reaction R11264. No gene is listed for this step.
(4) (Z)-But-2-ene-1,2,3-tricarboxylate <=> (2S,3R)-3-Hydroxybutane-1,2,3-tricarboxylate. (2S,3R)-3-Hydroxybutane-1,2,3-tricarboxylate <=> (Z)-But-2-ene-1,2,3-tricarboxylate + H2O (R04425, EC 4.2.1.99). Catalysed by aconitate hydratase A / 2-methylisocitrate dehydratase: acnA.
(5) (2S,3R)-3-Hydroxybutane-1,2,3-tricarboxylate <=> Succinate. Reaction R00409. No gene is listed for this step.
(6) Succinate <=> Fumarate. Reaction R02164 (sdhA, sdhB, sdhC), as in step 6 of reaction sequence 5.
(7) Fumarate <=> (S)-Malate. Reaction R01082 (fumC), as in step 5 of reaction sequence 5.
(8) (S)-Malate <=> Oxaloacetate. Reaction R00342 (mdh), as in step 2 of reaction sequence 3. Alternatively: (S)-Malate + Quinone <=> Oxaloacetate + Hydroquinone (R00361, EC 1.1.5.4). Catalysed by malate dehydrogenase (quinone): mqo (Cp4202_1282).

## Further reactions
Acetyl-CoA <=> Malonyl-CoA. ATP + Acetyl-CoA + HCO3- <=> ADP + Orthophosphate + Malonyl-CoA (R00742, EC 6.4.1.2). Catalysed by acetyl-CoA/propionyl-CoA/long-chain acyl-CoA carboxylase, biotin carboxylase, biotin carboxyl carrier protein: accBC (Cp4202_0471).
Propenoyl-CoA <=> Propanoyl-CoA. Propanoyl-CoA + NADP+ <=> Propenoyl-CoA + NADPH + H+ (R00919, EC 1.3.1.-). Catalysed by acrylyl-CoA reductase (NADPH): mas (Cp4202_1623).
Propanoyl-CoA <=> (S)-Methylmalonyl-CoA. ATP + Propanoyl-CoA + HCO3- <=> ADP + Orthophosphate + (S)-Methylmalonyl-CoA (R01859, EC 6.4.1.3). Catalysed by acetyl-CoA/propionyl-CoA/long-chain acyl-CoA carboxylase, biotin carboxylase, biotin carboxyl carrier protein: accBC; propionyl-CoA/long-chain acyl-CoA carboxylase carboxyl transferase subunit: pccB1 (Cp4202_0481), pccB2 (Cp4202_0482); acyl-CoA carboxylase epsilon subunit: Cp4202_0480.
(S)-Methylmalonyl-CoA <=> (R)-Methylmalonyl-CoA. (R)-Methylmalonyl-CoA <=> (S)-Methylmalonyl-CoA (R02765, EC 5.1.99.1). Catalysed by methylmalonyl-CoA/ethylmalonyl-CoA epimerase: Cp4202_0844.
(R)-Methylmalonyl-CoA <=> Succinyl-CoA (R00833, EC 5.4.99.2). Catalysed by methylmalonyl-CoA mutase: sbm (Cp4202_1056), mutA (Cp4202_1057).
(2S)-Ethylmalonyl-CoA <=> (2R)-Ethylmalonyl-CoA (R09979, EC 5.1.99.1). Catalysed by methylmalonyl-CoA/ethylmalonyl-CoA epimerase: Cp4202_0844.
Oxaloacetate + Acetyl-CoA <=> Citrate. Citrate + CoA <=> Acetyl-CoA + H2O + Oxaloacetate (R00351, EC 2.3.3.1). Catalysed by citrate synthase: gltA (Cp4202_0599).
Isocitrate <=> Oxalosuccinate. Isocitrate + NADP+ <=> Oxalosuccinate + NADPH + H+ (R01899, EC 1.1.1.42). Catalysed by isocitrate dehydrogenase: icd.
Oxalosuccinate <=> 2-Oxoglutarate. Oxalosuccinate <=> 2-Oxoglutarate + CO2 (R00268, EC 1.1.1.42). Catalysed by isocitrate dehydrogenase: icd.
2-Oxoglutarate <=> L-Glutamate. L-Glutamate + NADP+ + H2O <=> 2-Oxoglutarate + Ammonia + NADPH + H+ (R00248, EC 1.4.1.4). Catalysed by glutamate dehydrogenase (NADP+): gdh (Cp4202_1329).
5-Oxopentanoate <=> Glutarate. 5-Oxopentanoate + NAD+ + H2O <=> Glutarate + NADH + H+ (R02401, EC 1.2.1.20). Catalysed by succinate-semialdehyde dehydrogenase / glutarate-semialdehyde dehydrogenase: gabD (Cp4202_0633), Cp4202_1926.
Glycine <=> L-Serine. 5,10-Methylenetetrahydrofolate + Glycine + H2O <=> Tetrahydrofolate + L-Serine (R00945, EC 2.1.2.1). Catalysed by glycine hydroxymethyltransferase: glyA (Cp4202_0718).
D-Glycerate <=> 2-Phospho-D-glycerate. D-Glycerate + ATP <=> 2-Phospho-D-glycerate + ADP (R08572, EC 2.7.1.165). Catalysed by glycerate 2-kinase: glxK (Cp4202_1330).
2-Phospho-D-glycerate <=> Phosphoenolpyruvate. 2-Phospho-D-glycerate <=> Phosphoenolpyruvate + H2O (R00658, EC 4.2.1.11). Catalysed by enolase 1/2/3: eno (Cp4202_0704).
Formate + Tetrahydrofolate <=> 10-Formyltetrahydrofolate. Tetrahydrofolate + Formate + ATP <=> ADP + Orthophosphate + 10-Formyltetrahydrofolate (R00943, EC 6.3.4.3). Catalysed by formate--tetrahydrofolate ligase: fhs (Cp4202_1033).
10-Formyltetrahydrofolate <=> 5,10-Methenyltetrahydrofolate. 5,10-Methenyltetrahydrofolate + H2O <=> 10-Formyltetrahydrofolate + H+ (R01655, EC 3.5.4.9). Catalysed by methylenetetrahydrofolate dehydrogenase (NADP+) / methenyltetrahydrofolate cyclohydrolase: folD (Cp4202_0440).
5,10-Methenyltetrahydrofolate <=> 5,10-Methylenetetrahydrofolate. 5,10-Methylenetetrahydrofolate + NADP+ <=> 5,10-Methenyltetrahydrofolate + NADPH (R01220, EC 1.5.1.5). Catalysed by methylenetetrahydrofolate dehydrogenase (NADP+) / methenyltetrahydrofolate cyclohydrolase: folD.
5,10-Methylenetetrahydrofolate <=> 5-Methyltetrahydrofolate. 5-Methyltetrahydrofolate + NAD+ <=> 5,10-Methylenetetrahydrofolate + NADH + H+ (R07168, EC 1.5.1.54). Catalysed by methylenetetrahydrofolate reductase (NADH): metF (Cp4202_1396).
(2R)-3-Sulfolactate <=> 3-Sulfopyruvate. (2R)-3-Sulfolactate + NAD+ <=> 3-Sulfopyruvate + NADH + H+ (R07136, EC 1.1.1.37). Catalysed by malate dehydrogenase: mdh.
L-Aspartate <=> 4-Phospho-L-aspartate. ATP + L-Aspartate <=> ADP + 4-Phospho-L-aspartate (R00480, EC 2.7.2.4). Catalysed by aspartate kinase: lysC (Cp4202_0167).
4-Phospho-L-aspartate <=> L-Aspartate 4-semialdehyde. L-Aspartate 4-semialdehyde + Orthophosphate + NADP+ <=> 4-Phospho-L-aspartate + NADPH + H+ (R02291, EC 1.2.1.11). Catalysed by aspartate-semialdehyde dehydrogenase: asd (Cp4202_0169).
Ascorbate <=> L-Ascorbate 6-phosphate. Protein N(pi)-phospho-L-histidine + Ascorbate <=> Protein histidine + L-Ascorbate 6-phosphate (R07671, EC 2.7.1.194). Catalysed by ascorbate PTS system EIIA or EIIAB component: sgaA (Cp4202_0081); ascorbate PTS system EIIC component: ulaA (Cp4202_0082).
D-Fructose 6-phosphate <=> D-Fructose 1,6-bisphosphate. ATP + D-Fructose 6-phosphate <=> ADP + D-Fructose 1,6-bisphosphate (R00756, EC 2.7.1.11). Catalysed by ATP-dependent phosphofructokinase / diphosphate-dependent phosphofructokinase: pfkA (Cp4202_0870).
Nitrite <=> Nitric oxide. Nitric oxide + H2O + Ferricytochrome c <=> Nitrite + Ferrocytochrome c + H+ (R00783, EC 1.7.2.1). Catalysed by nitrite reductase (NO-forming): aniA (Cp4202_0554).
Nitrite <=> Nitric oxide. Nitric oxide + H2O + Oxidized azurin <=> Nitrite + Reduced azurin + H+ (R00785, EC 1.7.2.1). Catalysed by nitrite reductase (NO-forming): aniA.
Nitrite <=> Ammonia. Ammonia + 2 H2O + 6 Ferricytochrome c <=> Nitrite + 6 Ferrocytochrome c + 6 H+ (R05712, EC 1.7.2.2). Catalysed by nitrite reductase (cytochrome c-552): nrfA (Cp4202_1839); cytochrome c nitrite reductase small subunit: nrfC (Cp4202_1840).
Nitric oxide <=> Nitrous oxide. 2 Nitric oxide + 2 Ferrocytochrome c + 2 H+ <=> Nitrous oxide + 2 Ferricytochrome c + H2O (R00294, EC 1.7.2.5). Catalysed by nitric oxide reductase subunit B: norB (Cp4202_0124).
Succinate <=> Succinyl-CoA. Succinyl-CoA + Acetate <=> Acetyl-CoA + Succinate (R10343, EC 2.8.3.18). Catalysed by succinyl-CoA:acetate CoA-transferase: cat1 (Cp4202_1696).
Pyruvate <=> Phosphoenolpyruvate. ATP + Pyruvate <=> ADP + Phosphoenolpyruvate (R00200, EC 2.7.1.40). Catalysed by pyruvate kinase: pyk (Cp4202_1336).
Pyruvate <=> Acetyl-CoA. Pyruvate + CoA + NAD+ <=> Acetyl-CoA + CO2 + NADH + H+ (R00209, EC 1.2.1.104). Catalysed by pyruvate dehydrogenase E1 component: aceE (Cp4202_1488); dihydrolipoyl dehydrogenase: lpd (Cp4202_0237); pyruvate dehydrogenase E2 component (dihydrolipoyllysine-residue acetyltransferase): aceF (Cp4202_1425).
Pyruvate <=> Acetyl-CoA. Acetyl-CoA + Formate <=> CoA + Pyruvate (R00212, EC 2.3.1.54). Catalysed by formate C-acetyltransferase: pflB (Cp4202_0249).
Succinate semialdehyde <=> Succinate. Succinate semialdehyde + NAD+ + H2O <=> Succinate + NADH + H+ (R00713, EC 1.2.1.16). Catalysed by succinate-semialdehyde dehydrogenase / glutarate-semialdehyde dehydrogenase: gabD, Cp4202_1926.
Succinate semialdehyde <=> Succinate. Succinate semialdehyde + NADP+ + H2O <=> Succinate + NADPH + H+ (R00714, EC 1.2.1.16, 1.2.1.79). Catalysed by succinate-semialdehyde dehydrogenase / glutarate-semialdehyde dehydrogenase: gabD, Cp4202_1926.
Oxaloacetate <=> Phosphoenolpyruvate. GTP + Oxaloacetate <=> GDP + Phosphoenolpyruvate + CO2 (R00431, EC 4.1.1.32). Catalysed by phosphoenolpyruvate carboxykinase (GTP): pckG (Cp4202_1936).
Oxaloacetate <=> Phosphoenolpyruvate. ITP + Oxaloacetate <=> IDP + Phosphoenolpyruvate + CO2 (R00726, EC 4.1.1.32). Catalysed by phosphoenolpyruvate carboxykinase (GTP): pckG.
2-Oxoglutarate <=> Succinyl-CoA. 2-Oxoglutarate + CoA + NAD+ <=> Succinyl-CoA + CO2 + NADH + H+ (R08549, EC 1.2.1.105). Catalysed by dihydrolipoyl dehydrogenase: lpd; multifunctional 2-oxoglutarate metabolism enzyme: odhA (Cp4202_0788).
L-Glutamate <=> L-Glutamyl-tRNA(Glu). tRNA(Glu) + L-Glutamate + ATP <=> L-Glutamyl-tRNA(Glu) + Diphosphate + AMP (R05578, EC 6.1.1.17). Catalysed by glutamyl-tRNA synthetase: gltX (Cp4202_0134), gltX1 (Cp4202_0893).
L-Glutamyl-tRNA(Glu) <=> (S)-4-Amino-5-oxopentanoate. L-Glutamyl-tRNA(Glu) + NADPH + H+ <=> (S)-4-Amino-5-oxopentanoate + tRNA(Glu) + NADP+ (R04109, EC 1.2.1.70). Catalysed by glutamyl-tRNA reductase: hemA (Cp4202_0270).
(S)-4-Amino-5-oxopentanoate <=> 5-Aminolevulinate. 5-Aminolevulinate <=> (S)-4-Amino-5-oxopentanoate (R02272, EC 5.4.3.8). Catalysed by glutamate-1-semialdehyde 2,1-aminomutase: hemL (Cp4202_0279).
5-Aminolevulinate <=> Porphobilinogen. 2 5-Aminolevulinate <=> Porphobilinogen + 2 H2O (R00036, EC 4.2.1.24). Catalysed by porphobilinogen synthase: hemB (Cp4202_0273).
Porphobilinogen <=> Hydroxymethylbilane. 4 Porphobilinogen + H2O <=> Hydroxymethylbilane + 4 Ammonia (R00084, EC 2.5.1.61). Catalysed by hydroxymethylbilane synthase: hemC (Cp4202_0271).
Hydroxymethylbilane <=> Uroporphyrinogen III. Hydroxymethylbilane <=> Uroporphyrinogen III + H2O (R03165, EC 4.2.1.75). Catalysed by uroporphyrinogen III methyltransferase / synthase: hemD (Cp4202_0272).
Uroporphyrinogen III <=> Precorrin 2. 2 S-Adenosyl-L-methionine + Uroporphyrinogen III <=> 2 S-Adenosyl-L-homocysteine + Precorrin 2 (R03194, EC 2.1.1.107). Catalysed by uroporphyrin-III C-methyltransferase: cobA (Cp4202_1274); uroporphyrinogen III methyltransferase / synthase: hemD.
3-Phospho-D-glycerate <=> 3-Phosphonooxypyruvate. 3-Phospho-D-glycerate + NAD+ <=> 3-Phosphonooxypyruvate + NADH + H+ (R01513, EC 1.1.1.95). Catalysed by D-3-phosphoglycerate dehydrogenase / 2-oxoglutarate reductase: serA (Cp4202_0886).
D-Fructose 6-phosphate <=> D-Fructose 1,6-bisphosphate. Diphosphate + D-Fructose 6-phosphate <=> Orthophosphate + D-Fructose 1,6-bisphosphate (R00764, EC 2.7.1.90). Catalysed by ATP-dependent phosphofructokinase / diphosphate-dependent phosphofructokinase: pfkA.
D-Ribose 5-phosphate <=> 5-Phospho-alpha-D-ribose 1-diphosphate. ATP + D-Ribose 5-phosphate <=> AMP + 5-Phospho-alpha-D-ribose 1-diphosphate (R01049, EC 2.7.6.1). Catalysed by ribose-phosphate pyrophosphokinase: prsA (Cp4202_0695).
L-Serine <=> O-Acetyl-L-serine. L-Serine + Acetyl-CoA <=> O-Acetyl-L-serine + CoA (R00586, EC 2.3.1.30). Catalysed by serine O-acetyltransferase: cysE (Cp4202_1689).
Hydrogen sulfide + O-Acetyl-L-serine <=> Acetate + L-Cysteine. O-Acetyl-L-serine + Hydrogen sulfide <=> L-Cysteine + Acetate (R00897, EC 2.5.1.47). Catalysed by cysteine synthase: cysK (Cp4202_1688).
L-Serine <=> 5,10-Methylenetetrahydromethanopterin. L-Serine + 5,6,7,8-Tetrahydromethanopterin <=> 5,10-Methylenetetrahydromethanopterin + Glycine + H2O (R09099, EC 2.1.2.1). Catalysed by glycine hydroxymethyltransferase: glyA.
2-Phospho-D-glycerate <=> 3-Phospho-D-glycerate (R01518, EC 5.4.2.11). Catalysed by 2,3-bisphosphoglycerate-dependent phosphoglycerate mutase: gpmA (Cp4202_0255).
alpha-D-Glucose 6-phosphate <=> beta-D-Fructose 6-phosphate (R02740, EC 5.3.1.9). Catalysed by glucose-6-phosphate isomerase: pgi.
3-Fumarylpyruvate <=> Fumarate + Pyruvate. 3-Fumarylpyruvate + H2O <=> Fumarate + Pyruvate (R01085, EC 3.7.1.5). Catalysed by acylpyruvate hydrolase: hpaF (Cp4202_0149).
D-Gluconic acid <=> 6-Phospho-D-gluconate. ATP + D-Gluconic acid <=> ADP + 6-Phospho-D-gluconate (R01737, EC 2.7.1.12). Catalysed by gluconokinase: idnK (Cp4202_0136).
L-Aspartate 4-semialdehyde <=> (2S,4S)-4-Hydroxy-2,3,4,5-tetrahydrodipicolinate. L-Aspartate 4-semialdehyde + Pyruvate <=> (2S,4S)-4-Hydroxy-2,3,4,5-tetrahydrodipicolinate + H2O (R10147, EC 4.3.3.7). Catalysed by 4-hydroxy-tetrahydrodipicolinate synthase: dapA (Cp4202_1254), dapA1 (Cp4202_1626), nanL (Cp4202_2060).
Urea <=> HCO3- + Ammonia. Urea + 2 H2O <=> HCO3- + 2 Ammonia (R13420, EC 3.5.1.5). Catalysed by urease subunit alpha: ureC (Cp4202_1913); urease subunit beta: ureB (Cp4202_1914); urease subunit gamma: ureA (Cp4202_1915).
Ammonia <=> L-Glutamine. ATP + L-Glutamate + Ammonia <=> ADP + Orthophosphate + L-Glutamine (R00253, EC 6.3.1.2). Catalysed by glutamine synthetase: glnA (Cp4202_1434), glnA2 (Cp4202_1473).
3'-Phosphoadenylyl sulfate <=> Adenylyl sulfate. 3'-Phosphoadenylyl sulfate + H2O <=> Adenylyl sulfate + Orthophosphate (R00508, EC 3.1.3.7). Catalysed by 3'(2'), 5'-bisphosphate nucleotidase: cysQ (Cp4202_0627); bifunctional oligoribonuclease and PAP phosphatase NrnA: Cp4202_1265.
Thiosulfate <=> Sulfite. Thiosulfate + Cyanide ion <=> Sulfite + Thiocyanate (R01931, EC 2.8.1.1). Catalysed by thiosulfate/3-mercaptopyruvate sulfurtransferase: cysA (Cp4202_0472).
D-Glucose 1-phosphate <=> UDP-glucose. UTP + D-Glucose 1-phosphate <=> Diphosphate + UDP-glucose (R00289, EC 2.7.7.9). Catalysed by UTP--glucose-1-phosphate uridylyltransferase: galU (Cp4202_0661).
UDP-glucose <=> UDP-glucuronate. UDP-glucose + H2O + 2 NAD+ <=> UDP-glucuronate + 2 NADH + 2 H+ (R00286, EC 1.1.1.22). Catalysed by UDPglucose 6-dehydrogenase: udgA (Cp4202_1924).
O-Phospho-L-serine <=> L-Serine. O-Phospho-L-serine + H2O <=> L-Serine + Orthophosphate (R00582, EC 3.1.3.3). Catalysed by phosphoserine phosphatase: serB (Cp4202_1655).
Ethanol <=> Acetaldehyde. Ethanol + NAD+ <=> Acetaldehyde + NADH + H+ (R00754, EC 1.1.1.1). Catalysed by alcohol dehydrogenase, propanol-preferring: adhA (Cp4202_1884).
D-Fructose 1-phosphate <=> Glycerone phosphate. D-Fructose 1-phosphate <=> Glycerone phosphate + D-Glyceraldehyde (R02568, EC 4.1.2.13). Catalysed by fructose-bisphosphate aldolase, class II: fbaA.
alpha-D-Glucose <=> beta-D-Glucose (R01602, EC 5.1.3.3). Catalysed by aldose 1-epimerase: yihR (Cp4202_0796).
beta-D-Glucose <=> beta-D-Glucose 6-phosphate. ATP + beta-D-Glucose <=> ADP + beta-D-Glucose 6-phosphate (R01600, EC 2.7.1.2). Catalysed by glucokinase: glk (Cp4202_1405), nanK (Cp4202_2054).
beta-D-Glucose <=> beta-D-Glucose 6-phosphate. Polyphosphate + beta-D-Glucose <=> Polyphosphate + beta-D-Glucose 6-phosphate (R02187, EC 2.7.1.63). Catalysed by polyphosphate glucokinase: ppgK (Cp4202_1196).
alpha-D-Glucose <=> alpha-D-Glucose 6-phosphate. ATP + alpha-D-Glucose <=> ADP + alpha-D-Glucose 6-phosphate (R01786, EC 2.7.1.2). Catalysed by glucokinase: glk, nanK.
alpha-D-Glucose <=> alpha-D-Glucose 6-phosphate. Polyphosphate + alpha-D-Glucose <=> Polyphosphate + alpha-D-Glucose 6-phosphate (R02189, EC 2.7.1.63). Catalysed by polyphosphate glucokinase: ppgK.
D-Glucose 1-phosphate <=> alpha-D-Glucose 6-phosphate (R00959, EC 5.4.2.2). Catalysed by phosphoglucomutase: pgm1 (Cp4202_1679).
Benzoyl phosphate <=> Benzoate. Benzoyl phosphate + H2O <=> Benzoate + Orthophosphate (R01421, EC 3.6.1.7). Catalysed by acylphosphatase: acyP (Cp4202_1321).
L-Homoserine <=> O-Phospho-L-homoserine. ATP + L-Homoserine <=> ADP + O-Phospho-L-homoserine (R01771, EC 2.7.1.39). Catalysed by homoserine kinase: thrB (Cp4202_0825).
O-Phospho-L-homoserine <=> L-Threonine. O-Phospho-L-homoserine + H2O <=> L-Threonine + Orthophosphate (R01466, EC 4.2.3.1). Catalysed by threonine synthase: thrC (Cp4202_1468).
L-Homoserine <=> L-Aspartate 4-semialdehyde. L-Homoserine + NAD+ <=> L-Aspartate 4-semialdehyde + NADH + H+ (R01773, EC 1.1.1.3). Catalysed by homoserine dehydrogenase: thrA (Cp4202_0824).
L-Homoserine <=> L-Aspartate 4-semialdehyde. L-Homoserine + NADP+ <=> L-Aspartate 4-semialdehyde + NADPH + H+ (R01775, EC 1.1.1.3). Catalysed by homoserine dehydrogenase: thrA.
(S)-Lactate <=> Pyruvate. (S)-Lactate + NAD+ <=> Pyruvate + NADH + H+ (R00703, EC 1.1.1.27). Catalysed by L-lactate dehydrogenase: ldh (Cp4202_0300), ldh (Cp4202_1985).
N-Succinyl-LL-2,6-diaminoheptanedioate <=> LL-2,6-Diaminoheptanedioate. N-Succinyl-LL-2,6-diaminoheptanedioate + H2O <=> Succinate + LL-2,6-Diaminoheptanedioate (R02734, EC 3.5.1.18). Catalysed by succinyl-diaminopimelate desuccinylase: dapE (Cp4202_0769).
LL-2,6-Diaminoheptanedioate <=> meso-2,6-Diaminoheptanedioate (R02735, EC 5.1.1.7). Catalysed by diaminopimelate epimerase: dapF (Cp4202_1231).
meso-2,6-Diaminoheptanedioate <=> L-Lysine. meso-2,6-Diaminoheptanedioate <=> L-Lysine + CO2 (R00451, EC 4.1.1.20). Catalysed by diaminopimelate decarboxylase: lysA (Cp4202_0614), lysA (Cp4202_0823).
D-Fructose <=> D-Fructose 1-phosphate. Protein N(pi)-phospho-L-histidine + D-Fructose <=> Protein histidine + D-Fructose 1-phosphate (R03232, EC 2.7.1.202). Catalysed by fructose PTS system EIIBC or EIIC component: ptsF (Cp4202_1222).
D-Allose 6-phosphate <=> D-Allulose 6-phosphate (R09030, EC 5.3.1.6). Catalysed by ribose 5-phosphate isomerase B: rpiB.
O-Phospho-L-serine <=> 3-Phosphonooxypyruvate. O-Phospho-L-serine + 2-Oxoglutarate <=> 3-Phosphonooxypyruvate + L-Glutamate (R04173, EC 2.6.1.52). Catalysed by phosphoserine aminotransferase: serC (Cp4202_0598).
2,3,4,5-Tetrahydrodipicolinate <=> (2S,4S)-4-Hydroxy-2,3,4,5-tetrahydrodipicolinate. 2,3,4,5-Tetrahydrodipicolinate + NAD+ + H2O <=> (2S,4S)-4-Hydroxy-2,3,4,5-tetrahydrodipicolinate + NADH + H+ (R04198, EC 1.17.1.8). Catalysed by 4-hydroxy-tetrahydrodipicolinate reductase: dapB (Cp4202_1256).
2,3,4,5-Tetrahydrodipicolinate <=> (2S,4S)-4-Hydroxy-2,3,4,5-tetrahydrodipicolinate. 2,3,4,5-Tetrahydrodipicolinate + NADP+ + H2O <=> (2S,4S)-4-Hydroxy-2,3,4,5-tetrahydrodipicolinate + NADPH + H+ (R04199, EC 1.17.1.8). Catalysed by 4-hydroxy-tetrahydrodipicolinate reductase: dapB.
2,3,4,5-Tetrahydrodipicolinate <=> N-Succinyl-2-L-amino-6-oxoheptanedioate. Succinyl-CoA + 2,3,4,5-Tetrahydrodipicolinate + H2O <=> CoA + N-Succinyl-2-L-amino-6-oxoheptanedioate (R04365, EC 2.3.1.117). Catalysed by 2,3,4,5-tetrahydropyridine-2,6-dicarboxylate N-succinyltransferase: dapD (Cp4202_0766), dapD1 (Cp4202_0768).
trans-3-Chloro-2-propene-1-ol <=> trans-3-Chloroallyl aldehyde. trans-3-Chloro-2-propene-1-ol + NAD+ <=> trans-3-Chloroallyl aldehyde + NADH + H+ (R05233, EC 1.1.1.1). Catalysed by alcohol dehydrogenase, propanol-preferring: adhA.
cis-3-Chloro-2-propene-1-ol <=> cis-3-Chloroallyl aldehyde. cis-3-Chloro-2-propene-1-ol + NAD+ <=> cis-3-Chloroallyl aldehyde + NADH + H+ (R05234, EC 1.1.1.1). Catalysed by alcohol dehydrogenase, propanol-preferring: adhA.
1-Hydroxymethylnaphthalene <=> 1-Naphthaldehyde. 1-Hydroxymethylnaphthalene + NAD+ <=> 1-Naphthaldehyde + NADH + H+ (R06917, EC 1.1.1.1). Catalysed by alcohol dehydrogenase, propanol-preferring: adhA.
(2-Naphthyl)methanol <=> 2-Naphthaldehyde. (2-Naphthyl)methanol + NAD+ <=> 2-Naphthaldehyde + NADH + H+ (R06927, EC 1.1.1.1). Catalysed by alcohol dehydrogenase, propanol-preferring: adhA.
Trinitrotoluene <=> 4-Hydroxylamino-2,6-dinitrotoluene. Trinitrotoluene + 2 NADPH + 2 H+ <=> 4-Hydroxylamino-2,6-dinitrotoluene + 2 NADP+ + H2O (R08014, EC 1.-.-.-). Catalysed by N-ethylmaleimide reductase: nemA (Cp4202_0309).
Trinitrotoluene <=> 4-Hydroxylamino-2,6-dinitrotoluene. Trinitrotoluene + 2 NADH + 2 H+ <=> 4-Hydroxylamino-2,6-dinitrotoluene + 2 NAD+ + H2O (R08017, EC 1.-.-.-). Catalysed by N-ethylmaleimide reductase: nemA.
Trinitrotoluene <=> 2-Hydroxylamino-4,6-dinitrotoluene. Trinitrotoluene + 2 NADH + 2 H+ <=> 2-Hydroxylamino-4,6-dinitrotoluene + 2 NAD+ + H2O (R08042, EC 1.-.-.-). Catalysed by N-ethylmaleimide reductase: nemA.
Methanesulfonic acid <=> Sulfite. Methanesulfonic acid + Reduced FMN + Oxygen <=> FMN + Sulfite + H2O + Formaldehyde (R10206, EC 1.14.14.34, 1.14.14.5). Catalysed by FMN reductase: Cp4202_1148, azoR (Cp4202_1226).

Name of this pathway: Microbial metabolism in diverse environments - Corynebacterium pseudotuberculosis 42/02-A
KEGG pathway cos01120
Class: Pathway map

## Modules complete in this genome
Pentose phosphate pathway (Pentose phosphate cycle) (M00004)
Pentose phosphate pathway, oxidative phase, glucose-6P => ribulose-5P (M00006)
Pentose phosphate pathway, non-oxidative phase, fructose-6P => ribose-5P (M00007)
Phosphate acetyltransferase-acetate kinase pathway, acetyl-CoA => acetate (M00579)
CAM (Crassulacean acid metabolism), dark (M00168)
